# Biosynthesis of secondary metabolites - Mycobacterium sp. JLS (part 2 of 3)
KEGG pathway mjl01110
Organism: Mycobacterium sp. JLS (Prokaryotes > Bacteria > Actinomycetota > Mycobacterium)
The steps and any description are KEGG's general ones. This genome's genes are matched to them by orthology.

[Glyoxylate cycle (module M00012, partly present)]
(6) (S)-Malate <=> Oxaloacetate. Reaction R00342. No gene is listed for this step.

[Trehalose biosynthesis, D-glucose-1P => trehalose (module M00565, partly present)]
(1) D-Glucose 1-phosphate <=> ADP-glucose. ATP + D-Glucose 1-phosphate <=> Diphosphate + ADP-glucose (R00948, EC 2.7.7.27). Catalysed by glucose-1-phosphate adenylyltransferase: Mjls_4230.
(2) ADP-glucose <=> Amylose. Reaction R02421. No gene is listed for this step.
(3) Amylose <=> Starch (R02110, EC 2.4.1.18). Catalysed by 1,4-alpha-glucan branching enzyme: Mjls_3847; 1,4-alpha-glucan branching enzyme: Mjls_1848.
(4) Starch <=> Maltodextrin. Starch + n H2O <=> (n+1) Maltodextrin (R11261, EC 3.2.1.68). Catalysed by isoamylase: Mjls_3097, Mjls_5495.
(5) Maltodextrin <=> 1-alpha-D-[(1->4)-alpha-D-Glucosyl](n-1)-alpha-D-glucopyranoside (R01824, EC 5.4.99.15). Catalysed by (1->4)-alpha-D-glucan 1-alpha-D-glucosylmutase: Mjls_3098.
(6) 1-alpha-D-[(1->4)-alpha-D-Glucosyl](n-1)-alpha-D-glucopyranoside <=> alpha,alpha-Trehalose. 1-alpha-D-[(1->4)-alpha-D-Glucosyl](n-1)-alpha-D-glucopyranoside + H2O <=> alpha,alpha-Trehalose + Maltodextrin (R11256, EC 3.2.1.141). Catalysed by maltooligosyltrehalose trehalohydrolase: Mjls_3099.

[Phenylalanine biosynthesis, chorismate => phenylpyruvate => phenylalanine (module M00024, partly present)]
(1) Chorismate <=> Prephenate (R01715, EC 5.4.99.5). Catalysed by chorismate mutase: Mjls_2767, Mjls_4711.
(2) Prephenate <=> Phenylpyruvate. Prephenate <=> Phenylpyruvate + H2O + CO2 (R01373, EC 4.2.1.51). Catalysed by prephenate dehydratase: Mjls_5415.
(3) Phenylpyruvate <=> L-Phenylalanine. L-Phenylalanine + 2-Oxoglutarate <=> Phenylpyruvate + L-Glutamate (R00694, EC 2.6.1.9). Catalysed by histidinol-phosphate aminotransferase: Mjls_2950, Mjls_3078, Mjls_3356, Mjls_5363.

[Further reactions]
  Obtusifoliol <=> 4alpha-Methyl-5alpha-ergosta-8,14,24(28)-trien-3beta-ol. Obtusifoliol + 3 [Reduced NADPH---hemoprotein reductase] + 3 Oxygen <=> 4alpha-Methyl-5alpha-ergosta-8,14,24(28)-trien-3beta-ol + Formate + 3 [Oxidized NADPH---hemoprotein reductase] + 4 H2O (R05731, EC 1.14.14.154). Catalysed by sterol 14alpha-demethylase: Mjls_4965.
  Lanosterol <=> 4,4-Dimethyl-5alpha-cholesta-8,14,24-trien-3beta-ol. Lanosterol + 3 [Reduced NADPH---hemoprotein reductase] + 3 Oxygen <=> 4,4-Dimethyl-5alpha-cholesta-8,14,24-trien-3beta-ol + Formate + 3 [Oxidized NADPH---hemoprotein reductase] + 4 H2O (R05640, EC 1.14.14.154). Catalysed by sterol 14alpha-demethylase: Mjls_4965.
  OPC8-CoA <=> trans-2-Enoyl-OPC8-CoA. OPC8-CoA + FAD <=> trans-2-Enoyl-OPC8-CoA + FADH2 (R07888, EC 1.3.3.6). Catalysed by acyl-CoA oxidase: Mjls_3446.
  3-Oxo-OPC8-CoA <=> OPC6-CoA. OPC6-CoA + Acetyl-CoA <=> CoA + 3-Oxo-OPC8-CoA (R07891, EC 2.3.1.16). Catalysed by acetyl-CoA acyltransferase: Mjls_1750, Mjls_2356, Mjls_3753, Mjls_3800, Mjls_4110, Mjls_4310, Mjls_4396.
  OPC6-CoA <=> trans-2-Enoyl-OPC6-CoA. OPC6-CoA + FAD <=> trans-2-Enoyl-OPC6-CoA + FADH2 (R07892, EC 1.3.3.6). Catalysed by acyl-CoA oxidase: Mjls_3446.
  3-Oxo-OPC6-CoA <=> OPC4-CoA. OPC4-CoA + Acetyl-CoA <=> CoA + 3-Oxo-OPC6-CoA (R07895, EC 2.3.1.16). Catalysed by acetyl-CoA acyltransferase: Mjls_1750, Mjls_2356, Mjls_3753, Mjls_3800, Mjls_4110, Mjls_4310, Mjls_4396.
  OPC4-CoA <=> trans-2-Enoyl-OPC4-CoA. OPC4-CoA + FAD <=> trans-2-Enoyl-OPC4-CoA + FADH2 (R07896, EC 1.3.3.6). Catalysed by acyl-CoA oxidase: Mjls_3446.
  3-Oxo-OPC4-CoA <=> (+)-7-Isojasmonic acid CoA. (+)-7-Isojasmonic acid CoA + Acetyl-CoA <=> CoA + 3-Oxo-OPC4-CoA (R07899, EC 2.3.1.16). Catalysed by acetyl-CoA acyltransferase: Mjls_1750, Mjls_2356, Mjls_3753, Mjls_3800, Mjls_4110, Mjls_4310, Mjls_4396.
  Acetyl-CoA <=> Acetoacetyl-CoA. 2 Acetyl-CoA <=> CoA + Acetoacetyl-CoA (R00238, EC 2.3.1.16, 2.3.1.9). Catalysed by acetyl-CoA C-acetyltransferase: Mjls_0231, Mjls_1739, Mjls_1761, Mjls_2819, Mjls_3119, Mjls_3235, Mjls_3850, Mjls_4151, Mjls_4383, Mjls_4705, Mjls_4876, Mjls_5018, Mjls_5063, Mjls_5075; acetyl-CoA acyltransferase: Mjls_1750, Mjls_2356, Mjls_3753, Mjls_3800, Mjls_4110, Mjls_4310, Mjls_4396.
  2-Phosphoglycolate <=> Glycolate. 2-Phosphoglycolate + H2O <=> Glycolate + Orthophosphate (R01334, EC 3.1.3.18). Catalysed by phosphoglycolate phosphatase: Mjls_1319, Mjls_3357.
  Glycolate + Oxygen <=> Glyoxylate + Hydrogen peroxide (R00475, EC 1.1.3.15). Catalysed by glycolate dehydrogenase FAD-linked subunit: Mjls_3975.
  Hydrogen peroxide <=> Oxygen. 2 Hydrogen peroxide <=> Oxygen + 2 H2O (R00009, EC 1.11.1.6). Catalysed by catalase: Mjls_5439.
  Glycine <=> L-Serine. 5,10-Methylenetetrahydrofolate + Glycine + H2O <=> Tetrahydrofolate + L-Serine (R00945, EC 2.1.2.1). Catalysed by glycine hydroxymethyltransferase: Mjls_4362.
  Glycine <=> Ammonia. Glycine + Tetrahydrofolate + NAD+ <=> 5,10-Methylenetetrahydrofolate + Ammonia + CO2 + NADH + H+ (R01221, EC 1.4.1.27). Catalysed by glycine cleavage system P protein (glycine dehydrogenase): Mjls_2871; dihydrolipoyl dehydrogenase: Mjls_0624; glycine cleavage system T protein (aminomethyltransferase): Mjls_3320; glycine cleavage system H protein: Mjls_2876.
  2-Methoxy-6-all-trans-polyprenyl-1,4-benzoquinol <=> 5-Methoxy-2-methyl-3-(all-trans-polyprenyl)benzene-1,4-diol. S-Adenosyl-L-methionine + 2-Methoxy-6-all-trans-polyprenyl-1,4-benzoquinol <=> S-Adenosyl-L-homocysteine + 5-Methoxy-2-methyl-3-(all-trans-polyprenyl)benzene-1,4-diol (R09737, EC 2.1.1.201). Catalysed by demethylmenaquinone methyltransferase / 2-methoxy-6-polyprenyl-1,4-benzoquinol methylase: Mjls_0757.
  3,4-Dihydroxy-L-phenylalanine <=> 4,5-seco-Dopa. 3,4-Dihydroxy-L-phenylalanine + Oxygen <=> 4,5-seco-Dopa (R08836, EC 1.13.11.-). Catalysed by 4,5-DOPA dioxygenase extradiol: Mjls_0759.
  D-Fructose 6-phosphate <=> D-Mannose 6-phosphate. D-Mannose 6-phosphate <=> D-Fructose 6-phosphate (R00772, EC 5.3.1.8). Catalysed by mannose-6-phosphate isomerase: Mjls_1366.
  D-Mannose 6-phosphate <=> D-Mannose 1-phosphate (R01818, EC 5.4.2.8). Catalysed by phosphomannomutase: Mjls_1268, Mjls_1364.
  D-Mannose 1-phosphate <=> GDP-mannose. GTP + D-Mannose 1-phosphate <=> Diphosphate + GDP-mannose (R00885, EC 2.7.7.13). Catalysed by mannose-1-phosphate guanylyltransferase: Mjls_1357.
  Anthraniloyl-CoA <=> 2-Methylquinolin-4-ol. Anthraniloyl-CoA + 2 Malonyl-CoA <=> 2-Methylquinolin-4-ol + 3 CO2 + 3 CoA (R12049, EC 2.3.1.-). Catalysed by acyl carrier protein: Mjls_1122, Mjls_1703, Mjls_3376.
  Indoleglycerol phosphate <=> Indole. Indoleglycerol phosphate <=> Indole + D-Glyceraldehyde 3-phosphate (R02340, EC 4.2.1.20). Catalysed by tryptophan synthase alpha chain: Mjls_3065; tryptophan synthase beta chain: Mjls_3066; tryptophan synthase beta chain: Mjls_2628.
  L-Methionine <=> S-Adenosyl-L-methionine. Orthophosphate + Diphosphate + S-Adenosyl-L-methionine <=> ATP + L-Methionine + H2O (R00177, EC 2.5.1.6). Catalysed by S-adenosylmethionine synthetase: Mjls_2414.
  L-4-Hydroxyphenylglycine + L-Arginine + L-Serine <=> Nocardicin G. 5 ATP + 3 L-4-Hydroxyphenylglycine + L-Arginine + L-Serine + H2O <=> 5 AMP + 5 Diphosphate + Nocardicin G + L-4-Hydroxyphenylglycyl-L-arginine (R10880). Catalysed by MbtH protein: Mjls_3474.
  Malonyl-CoA <=> 6-Methylsalicylate. Acetyl-CoA + 3 Malonyl-CoA + NADPH + H+ <=> 6-Methylsalicylate + 4 CoA + 3 CO2 + NADP+ + H2O (R07253, EC 2.3.1.165). Catalysed by 6-methylsalicylic acid synthase: Mjls_3485.
  Fe-coproporphyrin III <=> Heme. Fe-coproporphyrin III + 2 Hydrogen peroxide <=> Heme + 2 CO2 + 4 H2O (R11522, EC 1.3.98.5). Catalysed by hydrogen peroxide-dependent heme synthase: Mjls_2203.
  L-Arogenate <=> L-Phenylalanine. L-Arogenate <=> L-Phenylalanine + H2O + CO2 (R00691, EC 4.2.1.51). Catalysed by prephenate dehydratase: Mjls_5415.
  Lanosterol <=> 4,4-Dimethyl-5alpha-cholesta-8,14,24-trien-3beta-ol. Lanosterol + 6 Reduced ferredoxin + 6 H+ + 3 Oxygen <=> 4,4-Dimethyl-5alpha-cholesta-8,14,24-trien-3beta-ol + Formate + 6 Oxidized ferredoxin + 4 H2O (R12323, EC 1.14.15.36). Catalysed by sterol 14alpha-demethylase: Mjls_4965.
  Acyl-carrier protein + Malonyl-CoA <=> Malonyl-[acyl-carrier protein]. Malonyl-CoA + Acyl-carrier protein <=> CoA + Malonyl-[acyl-carrier protein] (R01626, EC 2.3.1.39). Catalysed by [acyl-carrier-protein] S-malonyltransferase: Mjls_0992, Mjls_3375.
  Links Long-chain acyl-[acyl-carrier protein] + Malonyl-[acyl-carrier protein] and Acyl-carrier protein + Long-chain 3-oxoacyl-[acyl-carrier protein]. Long-chain acyl-[acyl-carrier protein] + Malonyl-[acyl-carrier protein] <=> Long-chain 3-oxoacyl-[acyl-carrier protein] + CO2 + Acyl-carrier protein (R13258, EC 2.3.1.293). Catalysed by meromycolic acid 3-oxoacyl-[acyl-carrier protein] synthase I: Mjls_3377.
  Links Very-long-chain acyl-[acyl-carrier protein] + Malonyl-[acyl-carrier protein] and Acyl-carrier protein + Very-long-chain 3-oxoacyl-[acyl-carrier protein]. Very-long-chain acyl-[acyl-carrier protein] + Malonyl-[acyl-carrier protein] <=> Very-long-chain 3-oxoacyl-[acyl-carrier protein] + CO2 + Acyl-carrier protein (R13262, EC 2.3.1.293). Catalysed by meromycolic acid 3-oxoacyl-[acyl-carrier protein] synthase I: Mjls_3377.
  Ultra-long-chain mono-unsaturated acyl-[acyl-carrier protein] + Malonyl-[acyl-carrier protein] <=> Ultra-long-chain mono-unsaturated 3-oxo-fatty acyl-[acyl-carrier protein]. Ultra-long-chain mono-unsaturated acyl-[acyl-carrier protein] + Malonyl-[acyl-carrier protein] <=> Ultra-long-chain mono-unsaturated 3-oxo-fatty acyl-[acyl-carrier protein] + CO2 + Acyl-carrier protein (R13266, EC 2.3.1.293). Catalysed by meromycolic acid 3-oxoacyl-[acyl-carrier protein] synthase I: Mjls_3377.
  Ultra-long-chain mono-unsaturated 3-oxo-fatty acyl-[acyl-carrier protein] <=> Ultra-long-chain mono-unsaturated (3R)-3-hydroxyacyl-[acyl-carrier protein]. Ultra-long-chain mono-unsaturated (3R)-3-hydroxyacyl-[acyl-carrier protein] + NADP+ <=> Ultra-long-chain mono-unsaturated 3-oxo-fatty acyl-[acyl-carrier protein] + NADPH + H+ (R13267, EC 1.1.1.-). Catalysed by meromycolic acid 3-oxoacyl-[acyl-carrier protein] reductase: Mjls_2493.
  Ultra-long-chain mono-unsaturated (3R)-3-hydroxyacyl-[acyl-carrier protein] <=> Ultra-long-chain mono-unsaturated trans-2-enoyl-[acyl-carrier protein]. Ultra-long-chain mono-unsaturated (3R)-3-hydroxyacyl-[acyl-carrier protein] <=> Ultra-long-chain mono-unsaturated trans-2-enoyl-[acyl-carrier protein] + H2O (R13268, EC 4.2.1.-). Catalysed by meromycolic acid (3R)-3-hydroxyacyl-[acyl-carrier protein] dehydratase HadA: Mjls_0946; meromycolic acid (3R)-3-hydroxyacyl-[acyl-carrier protein] dehydratase HadB: Mjls_0947; meromycolic acid (3R)-3-hydroxyacyl-[acyl-carrier protein] dehydratase HadAB: Mjls_5703.
  Ultra-long-chain mono-unsaturated trans-2-enoyl-[acyl-carrier protein] <=> Ultra-long-chain mono-unsaturated acyl-[acyl-carrier protein]. Ultra-long-chain mono-unsaturated acyl-[acyl-carrier protein] + NAD+ <=> Ultra-long-chain mono-unsaturated trans-2-enoyl-[acyl-carrier protein] + NADH + H+ (R13269, EC 1.3.1.118). Catalysed by meromycolic acid enoyl-[acyl-carrier protein] reductase: Mjls_2494.
  Ultra-long-chain di-unsaturated acyl-[acyl-carrier protein] + Malonyl-[acyl-carrier protein] <=> Ultra-long-chain di-unsaturated 3-oxo-fatty acyl-[acyl-carrier protein]. Ultra-long-chain di-unsaturated acyl-[acyl-carrier protein] + Malonyl-[acyl-carrier protein] <=> Ultra-long-chain di-unsaturated 3-oxo-fatty acyl-[acyl-carrier protein] + CO2 + Acyl-carrier protein (R13270, EC 2.3.1.294). Catalysed by meromycolic acid 3-oxoacyl-[acyl-carrier protein] synthase II: Mjls_0779, Mjls_3378.
  Ultra-long-chain di-unsaturated 3-oxo-fatty acyl-[acyl-carrier protein] <=> Ultra-long-chain di-unsaturated (3R)-3-hydroxyacyl-[acyl-carrier protein]. Ultra-long-chain di-unsaturated (3R)-3-hydroxyacyl-[acyl-carrier protein] + NADP+ <=> Ultra-long-chain di-unsaturated 3-oxo-fatty acyl-[acyl-carrier protein] + NADPH + H+ (R13271, EC 1.1.1.-). Catalysed by meromycolic acid 3-oxoacyl-[acyl-carrier protein] reductase: Mjls_2493.
  Ultra-long-chain di-unsaturated (3R)-3-hydroxyacyl-[acyl-carrier protein] <=> Ultra-long-chain di-unsaturated trans-2-enoyl-[acyl-carrier protein]. Ultra-long-chain di-unsaturated (3R)-3-hydroxyacyl-[acyl-carrier protein] <=> Ultra-long-chain di-unsaturated trans-2-enoyl-[acyl-carrier protein] + H2O (R13272, EC 4.2.1.-). Catalysed by meromycolic acid (3R)-3-hydroxyacyl-[acyl-carrier protein] dehydratase HadB: Mjls_0947; meromycolic acid (3R)-3-hydroxyacyl-[acyl-carrier protein] dehydratase HadC: Mjls_0948; meromycolic acid (3R)-3-hydroxyacyl-[acyl-carrier protein] dehydratase HadD: Mjls_0666.
  Ultra-long-chain di-unsaturated trans-2-enoyl-[acyl-carrier protein] <=> Ultra-long-chain di-unsaturated acyl-[acyl-carrier protein]. Ultra-long-chain di-unsaturated acyl-[acyl-carrier protein] + NAD+ <=> Ultra-long-chain di-unsaturated trans-2-enoyl-[acyl-carrier protein] + NADH + H+ (R13273, EC 1.3.1.118). Catalysed by meromycolic acid enoyl-[acyl-carrier protein] reductase: Mjls_2494.
  Acetyl-CoA <=> Malonyl-CoA. ATP + Acetyl-CoA + HCO3- <=> ADP + Orthophosphate + Malonyl-CoA (R00742, EC 6.4.1.2). Catalysed by acetyl-CoA carboxylase biotin carboxyl carrier protein: Mjls_1415; acetyl-CoA/propionyl-CoA/long-chain acyl-CoA carboxylase, biotin carboxylase, biotin carboxyl carrier protein: Mjls_1325; acetyl-CoA/propionyl-CoA carboxylase carboxyl transferase subunit: Mjls_3379.
  Acetaldehyde <=> Acetate. Acetaldehyde + NAD+ + H2O <=> Acetate + NADH + H+ (R00710, EC 1.2.1.3). Catalysed by aldehyde dehydrogenase (NAD+): Mjls_0080, Mjls_0207, Mjls_0298, Mjls_1763, Mjls_1989, Mjls_2580, Mjls_3689, Mjls_4040, Mjls_4144, Mjls_4776, Mjls_4961.
  Acetate <=> Acetyl-CoA. ATP + Acetate + CoA <=> AMP + Diphosphate + Acetyl-CoA (R00235, EC 6.2.1.1). Catalysed by acetyl-CoA synthetase: Mjls_4819, Mjls_5196.
  Propanoyl-CoA + Acetyl-CoA <=> 2-Methylacetoacetyl-CoA. Propanoyl-CoA + Acetyl-CoA <=> CoA + 2-Methylacetoacetyl-CoA (R00927, EC 2.3.1.16). Catalysed by acetyl-CoA acyltransferase: Mjls_1750, Mjls_2356, Mjls_3753, Mjls_3800, Mjls_4110, Mjls_4310, Mjls_4396.
  Acetaldehyde <=> Acetate. Acetaldehyde + NADP+ + H2O <=> Acetate + NADPH + H+ (R00711, EC 1.2.1.-). Catalysed by aldehyde dehydrogenase: Mjls_0620.
  Malonyl-CoA <=> Dodecanoyl-[acyl-carrier protein]. Malonyl-CoA + Acetyl-CoA <=> Dodecanoyl-[acyl-carrier protein] (R11671). Catalysed by 3-oxoacyl-[acyl-carrier protein] reductase: Mjls_0092, Mjls_0179, Mjls_0230, Mjls_0852, Mjls_1499, Mjls_1513, Mjls_1738, Mjls_1753, Mjls_1803, Mjls_3399, Mjls_3755, Mjls_4159, Mjls_5077; [acyl-carrier-protein] S-malonyltransferase: Mjls_0992, Mjls_3375.
  Pyruvate <=> Phosphoenolpyruvate. ATP + Pyruvate + H2O <=> AMP + Phosphoenolpyruvate + Orthophosphate (R00199, EC 2.7.9.2). Catalysed by pyruvate, water dikinase: Mjls_3417, Mjls_4026.
  Pyruvate <=> Phosphoenolpyruvate. ATP + Pyruvate <=> ADP + Phosphoenolpyruvate (R00200, EC 2.7.1.40). Catalysed by pyruvate kinase: Mjls_0371, Mjls_3058.
  Pyruvate <=> Acetyl-CoA. Pyruvate + CoA + NAD+ <=> Acetyl-CoA + CO2 + NADH + H+ (R00209, EC 1.2.1.104). Catalysed by pyruvate dehydrogenase E1 component subunit alpha: Mjls_1119; pyruvate dehydrogenase E1 component subunit beta: Mjls_1120; pyruvate dehydrogenase E1 component: Mjls_3373; dihydrolipoyl dehydrogenase: Mjls_0624; pyruvate dehydrogenase E2 component (dihydrolipoyllysine-residue acetyltransferase): Mjls_1121, Mjls_3324.
  Pyruvate <=> Acetyl-CoA. 2 Reduced ferredoxin + Acetyl-CoA + CO2 + 2 H+ <=> 2 Oxidized ferredoxin + Pyruvate + CoA (R01196, EC 1.2.7.1, 1.2.7.11). Catalysed by 2-oxoglutarate/2-oxoacid ferredoxin oxidoreductase subunit alpha: Mjls_3572; 2-oxoglutarate/2-oxoacid ferredoxin oxidoreductase subunit beta: Mjls_3571; pyruvate-ferredoxin/flavodoxin oxidoreductase: Mjls_5233.
  Oxaloacetate <=> Phosphoenolpyruvate. GTP + Oxaloacetate <=> GDP + Phosphoenolpyruvate + CO2 (R00431, EC 4.1.1.32). Catalysed by phosphoenolpyruvate carboxykinase (GTP): Mjls_0165.
  Oxaloacetate <=> Phosphoenolpyruvate. ITP + Oxaloacetate <=> IDP + Phosphoenolpyruvate + CO2 (R00726, EC 4.1.1.32). Catalysed by phosphoenolpyruvate carboxykinase (GTP): Mjls_0165.
  Sinapyl alcohol <=> Syringyl lignin (R03919, EC 1.11.1.21). Catalysed by catalase-peroxidase: Mjls_2713.
  Dopamine <=> 3,4-Dihydroxyphenylacetaldehyde. Dopamine + H2O + Oxygen <=> 3,4-Dihydroxyphenylacetaldehyde + Ammonia + Hydrogen peroxide (R04300, EC 1.4.3.21, 1.4.3.4). Catalysed by monoamine oxidase: Mjls_1526; primary-amine oxidase: Mjls_1981.
  L-Tyrosine <=> 3-(4-Hydroxyphenyl)pyruvate. L-Tyrosine + 2-Oxoglutarate <=> 3-(4-Hydroxyphenyl)pyruvate + L-Glutamate (R00734, EC 2.6.1.9). Catalysed by histidinol-phosphate aminotransferase: Mjls_2950, Mjls_3078, Mjls_3356, Mjls_5363.
  Coniferyl alcohol <=> Guaiacyl lignin (R02596, EC 1.11.1.21). Catalysed by catalase-peroxidase: Mjls_2713.
  4-Coumaryl alcohol <=> p-Hydroxyphenyl lignin (R04007, EC 1.11.1.21). Catalysed by catalase-peroxidase: Mjls_2713.
  Isopentenyl diphosphate + Geranyl diphosphate <=> 2-cis,6-trans-Farnesyl diphosphate. Geranyl diphosphate + Isopentenyl diphosphate <=> 2-cis,6-trans-Farnesyl diphosphate + Diphosphate (R08528, EC 2.5.1.68). Catalysed by short-chain Z-isoprenyl diphosphate synthase: Mjls_3588, Mjls_4368.
  2-cis,6-trans-Farnesyl diphosphate <=> trans,octacis-Decaprenyl diphosphate. 2-cis,6-trans-Farnesyl diphosphate + 7 Isopentenyl diphosphate <=> trans,octacis-Decaprenyl diphosphate + 7 Diphosphate (R09244, EC 2.5.1.86). Catalysed by trans,polycis-decaprenyl diphosphate synthase: Mjls_3460.
  Dimethylallyl diphosphate <=> tRNA containing 6-isopentenyladenosine. Dimethylallyl diphosphate + tRNA adenine <=> Diphosphate + tRNA containing 6-isopentenyladenosine (R01122, EC 2.5.1.75). Catalysed by tRNA dimethylallyltransferase: Mjls_2149.
  Dimethylallyl diphosphate <=> 1-Hydroxy-2-methyl-2-butenyl 4-diphosphate. Dimethylallyl diphosphate + 2 Oxidized ferredoxin + H2O <=> 1-Hydroxy-2-methyl-2-butenyl 4-diphosphate + 2 Reduced ferredoxin + 2 H+ (R08210, EC 1.17.7.4). Catalysed by 4-hydroxy-3-methylbut-2-en-1-yl diphosphate reductase: Mjls_4336.
  2,3-Dihydroxybenzoate <=> Enterochelin. 6 ATP + 3 2,3-Dihydroxybenzoate + 3 L-Serine <=> Enterochelin + 6 AMP + 6 Diphosphate (R07644, EC 6.3.2.14). Catalysed by enterobactin synthetase component D / holo-[acyl-carrier protein] synthase: Mjls_2077.
  Diacetyl <=> (S)-Acetoin. Diacetyl + NADH + H+ <=> (S)-Acetoin + NAD+ (R09078, EC 1.1.1.304). Catalysed by meso-butanediol dehydrogenase / (S,S)-butanediol dehydrogenase / diacetyl reductase: Mjls_0618, Mjls_2460; meso-butanediol dehydrogenase / (S,S)-butanediol dehydrogenase / diacetyl reductase: Mjls_3405.
  L-Valine <=> 3-Methyl-2-oxobutanoic acid. L-Valine + Pyruvate <=> 3-Methyl-2-oxobutanoic acid + L-Alanine (R01215, EC 2.6.1.66). Catalysed by alanine-synthesizing transaminase: Mjls_0428.
  2-Oxoglutarate <=> Succinyl-CoA. 2 Reduced ferredoxin + Succinyl-CoA + CO2 + 2 H+ <=> 2 Oxidized ferredoxin + 2-Oxoglutarate + CoA (R01197, EC 1.2.7.11, 1.2.7.3). Catalysed by 2-oxoglutarate/2-oxoacid ferredoxin oxidoreductase subunit alpha: Mjls_3572; 2-oxoglutarate/2-oxoacid ferredoxin oxidoreductase subunit beta: Mjls_3571.
  2-Oxoglutarate <=> Succinyl-CoA. 2-Oxoglutarate + CoA + NAD+ <=> Succinyl-CoA + CO2 + NADH + H+ (R08549, EC 1.2.1.105). Catalysed by dihydrolipoyl dehydrogenase: Mjls_0624; multifunctional 2-oxoglutarate metabolism enzyme: Mjls_3987.
  L-Glutamate <=> 2-Oxoglutarate. 2 L-Glutamate + NADP+ <=> L-Glutamine + 2-Oxoglutarate + NADPH + H+ (R00114, EC 1.4.1.13). Catalysed by glutamate synthase (NADPH) large chain: Mjls_3060, Mjls_5445; glutamate synthase (NADPH) small chain: Mjls_3059, Mjls_5444.
  L-Glutamate <=> L-Glutamyl 5-phosphate. ATP + L-Glutamate <=> ADP + L-Glutamyl 5-phosphate (R00239, EC 2.7.2.11). Catalysed by glutamate 5-kinase: Mjls_3552.
  L-Glutamate <=> N-Acetyl-L-glutamate. Acetyl-CoA + L-Glutamate <=> CoA + N-Acetyl-L-glutamate (R00259, EC 2.3.1.1). Catalysed by amino-acid N-acetyltransferase: Mjls_2109; glutamate N-acetyltransferase / amino-acid N-acetyltransferase: Mjls_2986; N-acetylglutamate synthase: Mjls_0558.
  N-Acetyl-L-glutamate <=> N-Acetyl-L-glutamate 5-phosphate. ATP + N-Acetyl-L-glutamate <=> ADP + N-Acetyl-L-glutamate 5-phosphate (R02649, EC 2.7.2.8). Catalysed by acetylglutamate kinase: Mjls_2985.
  L-Glutamate + L-Aspartate 4-semialdehyde <=> 2-Oxoglutarate + L-2,4-Diaminobutanoate (R06977, EC 2.6.1.76). Catalysed by diaminobutyrate-2-oxoglutarate transaminase: Mjls_4418.
  Uroporphyrinogen I <=> Coproporphyrinogen I. Uroporphyrinogen I <=> Coproporphyrinogen I + 4 CO2 (R04972, EC 4.1.1.37). Catalysed by uroporphyrinogen decarboxylase: Mjls_2201.
  Coproporphyrinogen III <=> Coproporphyrin III. Coproporphyrinogen III + 3 Oxygen <=> Coproporphyrin III + 3 Hydrogen peroxide (R04178, EC 1.3.3.15). Catalysed by protoporphyrinogen/coproporphyrinogen III oxidase: Mjls_2202.
  Protoporphyrin <=> Magnesium protoporphyrin. ATP + Protoporphyrin + Magnesium cation + H2O <=> ADP + Orthophosphate + Magnesium protoporphyrin + 2 H+ (R03877, EC 6.6.1.1). Catalysed by magnesium chelatase subunit D: Mjls_2054; magnesium chelatase subunit I: Mjls_4694.
  Heme <=> Heme O. Heme + H2O + trans,trans-Farnesyl diphosphate <=> Heme O + Diphosphate (R07411, EC 2.5.1.141). Catalysed by heme o synthase: Mjls_2455.
  Heme O <=> Heme A. Heme O + H2O + 2 Acceptor <=> Heme A + 2 Reduced acceptor (R07412, EC 1.17.99.9). Catalysed by heme a synthase: Mjls_2467.
  Heme <=> Biliverdin-IX-delta. Heme + 3 Reduced acceptor + 3 Oxygen <=> Biliverdin-IX-delta + CO + Fe2+ + 3 Acceptor + 3 H2O (R11816, EC 1.14.99.58). Catalysed by heme oxygenase (biliverdin-IX-beta and delta-forming): Mjls_5502.
  3-Phospho-D-glycerate <=> 3-Phospho-D-glyceroyl phosphate. ATP + 3-Phospho-D-glycerate <=> ADP + 3-Phospho-D-glyceroyl phosphate (R01512, EC 2.7.2.3). Catalysed by phosphoglycerate kinase: Mjls_2445.
  3-Phospho-D-glycerate <=> 3-Phosphonooxypyruvate. 3-Phospho-D-glycerate + NAD+ <=> 3-Phosphonooxypyruvate + NADH + H+ (R01513, EC 1.1.1.95). Catalysed by D-3-phosphoglycerate dehydrogenase / 2-oxoglutarate reductase: Mjls_1890.
  L-Serine <=> Pyruvate. L-Serine <=> Pyruvate + Ammonia (R00220, EC 4.3.1.19). Catalysed by threonine dehydratase: Mjls_3103.
  L-Serine <=> O-Phospho-L-serine. O-Phospho-L-serine + H2O <=> L-Serine + Orthophosphate (R00582, EC 3.1.3.3). Catalysed by phosphoserine phosphatase: Mjls_1834.
  O-Phospho-L-serine <=> 3-Phosphonooxypyruvate. O-Phospho-L-serine + 2-Oxoglutarate <=> 3-Phosphonooxypyruvate + L-Glutamate (R04173, EC 2.6.1.52). Catalysed by phosphoserine aminotransferase: Mjls_4847.
  L-Serine <=> L-Cysteine. L-Serine + Hydrogen sulfide <=> L-Cysteine + H2O (R00891, EC 4.2.1.22). Catalysed by cystathionine beta-synthase: Mjls_4380.
  L-Serine <=> L-Cystathionine. L-Serine + L-Homocysteine <=> L-Cystathionine + H2O (R01290, EC 4.2.1.22). Catalysed by cystathionine beta-synthase: Mjls_4380.
  L-Cystathionine <=> L-Cysteine. L-Cystathionine + H2O <=> L-Cysteine + Ammonia + 2-Oxobutanoate (R01001, EC 4.4.1.1). Catalysed by cystathionine gamma-lyase: Mjls_1908.
  L-Homocysteine <=> L-Methionine. 5-Methyltetrahydrofolate + L-Homocysteine <=> Tetrahydrofolate + L-Methionine (R00946, EC 2.1.1.13). Catalysed by 5-methyltetrahydrofolate--homocysteine methyltransferase: Mjls_3161.
  2-(2'-Methylthio)ethylmalic acid <=> 3-(2'-Methylthio)ethylmalic acid (R08620, EC 4.2.1.170). Catalysed by 3-isopropylmalate/(R)-2-methylmalate dehydratase large subunit: Mjls_1901.
  2-Oxo-5-methylthiopentanoic acid <=> Homomethionine. 2-Oxo-5-methylthiopentanoic acid + L-Amino acid <=> Homomethionine + 2-Oxo acid (R08622, EC 2.6.1.-). Catalysed by branched-chain amino acid aminotransferase: Mjls_3319.
  D-Glycerate <=> 2-Phospho-D-glycerate. D-Glycerate + ATP <=> 2-Phospho-D-glycerate + ADP (R08572, EC 2.7.1.165). Catalysed by glycerate 2-kinase: Mjls_1982.
  2-Phospho-D-glycerate <=> Phosphoenolpyruvate. 2-Phospho-D-glycerate <=> Phosphoenolpyruvate + H2O (R00658, EC 4.2.1.11). Catalysed by enolase 1/2/3: Mjls_4619.
  2-Phospho-D-glycerate <=> 3-Phospho-D-glycerate (R01518, EC 5.4.2.11). Catalysed by 2,3-bisphosphoglycerate-dependent phosphoglycerate mutase: Mjls_0652.
  Ammonia <=> L-Glutamine. L-Glutamine + H2O <=> L-Glutamate + Ammonia (R00256, EC 3.5.1.2, 6.3.5.5). Catalysed by carbamoyl-phosphate synthase large subunit: Mjls_2408; carbamoyl-phosphate synthase small subunit: Mjls_2407; phosphoribosylformylglycinamidine synthase subunit PurQ / glutaminase: Mjls_4935.
  L-Proline <=> (S)-1-Pyrroline-5-carboxylate. L-Proline + NAD+ <=> (S)-1-Pyrroline-5-carboxylate + NADH + H+ (R01248, EC 1.5.1.2). Catalysed by pyrroline-5-carboxylate reductase: Mjls_0661.
  L-Proline <=> (S)-1-Pyrroline-5-carboxylate. L-Proline + NADP+ <=> (S)-1-Pyrroline-5-carboxylate + NADPH + H+ (R01251, EC 1.5.1.2). Catalysed by pyrroline-5-carboxylate reductase: Mjls_0661.
  L-Proline <=> (S)-1-Pyrroline-5-carboxylate. L-Proline + Quinone <=> (S)-1-Pyrroline-5-carboxylate + Hydroquinone (R01253, EC 1.5.5.2). Catalysed by proline dehydrogenase: Mjls_4255.
  ATP + Glycerol <=> ADP + sn-Glycerol 3-phosphate (R00847, EC 2.7.1.30). Catalysed by glycerol kinase: Mjls_3538, Mjls_5241.
  Links sn-Glycerol 3-phosphate and Glycerol. sn-Glycerol 3-phosphate + H2O <=> Glycerol + Orthophosphate (R00841, EC 3.1.3.21). Catalysed by glycerol-1-phosphatase: Mjls_2968.
  Links 1-Acylglycerol and Glycerol. 1-Acylglycerol + H2O <=> Glycerol + Fatty acid (R01351, EC 3.1.1.23). Catalysed by acylglycerol lipase: Mjls_0130.
  Links D-Glyceraldehyde and D-Glycerate. D-Glyceraldehyde + NAD+ + H2O <=> D-Glycerate + NADH + H+ (R01752, EC 1.2.1.3). Catalysed by aldehyde dehydrogenase (NAD+): Mjls_0080, Mjls_0207, Mjls_0298, Mjls_1763, Mjls_1989, Mjls_2580, Mjls_3689, Mjls_4040, Mjls_4144, Mjls_4776, Mjls_4961.
  CDP-diacylglycerol <=> Phosphatidylserine. CDP-diacylglycerol + L-Serine <=> CMP + Phosphatidylserine (R01800, EC 2.7.8.8). Catalysed by CDP-diacylglycerol---serine O-phosphatidyltransferase: Mjls_0584.
  Phosphatidylserine <=> Phosphatidylethanolamine. Phosphatidylserine <=> Phosphatidylethanolamine + CO2 (R02055, EC 4.1.1.65). Catalysed by phosphatidylserine decarboxylase: Mjls_0585.
  Phosphatidate <=> CDP-diacylglycerol. CTP + Phosphatidate <=> Diphosphate + CDP-diacylglycerol (R01799, EC 2.7.7.41). Catalysed by phosphatidate cytidylyltransferase: Mjls_1986.
  Phosphatidate <=> 1-Acyl-sn-glycerol 3-phosphate. Phosphatidate + CoA <=> 1-Acyl-sn-glycerol 3-phosphate + Acyl-CoA (R02241, EC 2.3.1.51). Catalysed by 1-acyl-sn-glycerol-3-phosphate acyltransferase: Mjls_3288.
  1,2-Diacyl-sn-glycerol <=> Phosphatidate. ATP + 1,2-Diacyl-sn-glycerol <=> ADP + Phosphatidate (R02240, EC 2.7.1.107). Catalysed by diacylglycerol kinase (ATP): Mjls_3386.
  Links Triacylglycerol and 1,2-Diacyl-sn-glycerol. Triacylglycerol + CoA <=> 1,2-Diacyl-sn-glycerol + Acyl-CoA (R02251, EC 2.3.1.20). Catalysed by wax synthase / diacylglycerol O-acyltransferase: Mjls_0192, Mjls_0864, Mjls_1389, Mjls_2017, Mjls_2583, Mjls_3342, Mjls_3419, Mjls_3420, Mjls_3546, Mjls_3625, Mjls_3769, Mjls_4125, Mjls_4637, Mjls_4887, Mjls_5461; diacylglycerol O-acyltransferase / trehalose O-mycolyltransferase / mycolyltransferase Ag85: Mjls_1566, Mjls_1816, Mjls_2800, Mjls_4404, Mjls_4511, Mjls_5396.
  ADP <=> ATP. ATP + NDP <=> ADP + Nucleoside triphosphate (R00331, EC 2.7.4.6). Catalysed by nucleoside-diphosphate kinase: Mjls_3557.
  L-Ornithine <=> L-Glutamate 5-semialdehyde. L-Ornithine + 2-Oxoglutarate <=> L-Glutamate 5-semialdehyde + L-Glutamate (R00667, EC 2.6.1.13). Catalysed by ornithine--oxo-acid transaminase: Mjls_1020.
  L-Glutamate 5-semialdehyde <=> L-Glutamyl 5-phosphate. L-Glutamate 5-semialdehyde + Orthophosphate + NADP+ <=> L-Glutamyl 5-phosphate + NADPH + H+ (R03313, EC 1.2.1.41). Catalysed by glutamate-5-semialdehyde dehydrogenase: Mjls_3543.
  N-Acetyl-L-glutamate 5-semialdehyde <=> N-Acetyl-L-glutamate 5-phosphate. N-Acetyl-L-glutamate 5-semialdehyde + Orthophosphate + NADP+ <=> N-Acetyl-L-glutamate 5-phosphate + NADPH + H+ (R03443, EC 1.2.1.38). Catalysed by N-acetyl-gamma-glutamyl-phosphate reductase: Mjls_2987.
  N-Methylputrescine <=> 1-Methylpyrrolinium. N-Methylputrescine + Oxygen + H+ <=> 1-Methylpyrrolinium + Hydrogen peroxide + Ammonia (R04027, EC 1.4.3.21). Catalysed by primary-amine oxidase: Mjls_1981.
  S-Adenosylmethioninamine + Putrescine <=> Spermidine. S-Adenosylmethioninamine + Putrescine <=> 5'-Methylthioadenosine + Spermidine (R01920, EC 2.5.1.16). Catalysed by spermidine synthase: Mjls_1862.
  sn-Glycerol 3-phosphate <=> Glycerone phosphate. sn-Glycerol 3-phosphate + NAD+ <=> Glycerone phosphate + NADH + H+ (R00842, EC 1.1.1.94). Catalysed by glycerol-3-phosphate dehydrogenase (NAD(P)+): Mjls_0769, Mjls_1907.
  sn-Glycerol 3-phosphate <=> Glycerone phosphate. sn-Glycerol 3-phosphate + NADP+ <=> Glycerone phosphate + NADPH + H+ (R00844, EC 1.1.1.94). Catalysed by glycerol-3-phosphate dehydrogenase (NAD(P)+): Mjls_0769, Mjls_1907.
  sn-Glycerol 3-phosphate <=> Glycerone phosphate. sn-Glycerol 3-phosphate + FAD <=> Glycerone phosphate + FADH2 (R00848, EC 1.1.5.3). Catalysed by glycerol-3-phosphate dehydrogenase: Mjls_1277, Mjls_3383, Mjls_3539.
  sn-Glycerol 3-phosphate <=> 1-Acyl-sn-glycerol 3-phosphate. sn-Glycerol 3-phosphate + Acyl-CoA <=> 1-Acyl-sn-glycerol 3-phosphate + CoA (R00851, EC 2.3.1.15). Catalysed by glycerol-3-phosphate O-acyltransferase: Mjls_3623.
  D-Ribulose 5-phosphate <=> D-Xylulose 5-phosphate (R01529, EC 5.1.3.1). Catalysed by ribulose-phosphate 3-epimerase: Mjls_2426.
  2-Polyprenyl-6-methoxy-1,4-benzoquinone <=> 2-Polyprenyl-3-methyl-6-methoxy-1,4-benzoquinone. 2-Polyprenyl-6-methoxy-1,4-benzoquinone + S-Adenosyl-L-methionine <=> 2-Polyprenyl-3-methyl-6-methoxy-1,4-benzoquinone + S-Adenosyl-L-homocysteine (R08774). Catalysed by demethylmenaquinone methyltransferase / 2-methoxy-6-polyprenyl-1,4-benzoquinol methylase: Mjls_0757.
  D-Fructose 6-phosphate <=> D-Fructose 1,6-bisphosphate. ATP + D-Fructose 6-phosphate <=> ADP + D-Fructose 1,6-bisphosphate (R00756, EC 2.7.1.11). Catalysed by 6-phosphofructokinase 2: Mjls_3423; ATP-dependent phosphofructokinase / diphosphate-dependent phosphofructokinase: Mjls_1872.
  D-Fructose 1,6-bisphosphate <=> Glycerone phosphate + D-Glyceraldehyde 3-phosphate (R01068, EC 4.1.2.13). Catalysed by fructose-bisphosphate aldolase, class I: Mjls_2734; fructose-bisphosphate aldolase, class II: Mjls_0492.
